. (ModelSEED/MicrobiomeNotebooks): Fatty acid biosynthesis
Organism: Segatella buccae D17
37 reactions and 16 genes.
The model file names no subsystems; reactions are grouped by the subsystem or pathway that their identifiers have in BiGG, VMH, KEGG or MetaCyc, so a group may be only a fragment of its pathway.

reaction | equation | compartment | EC | gene rule | PMID
(3R)-3-Hydroxybutanoyl-[acyl-carrier-protein] hydro-lyase | (R)-3-Hydroxyoctanoyl-[acyl-carrier protein] <=> H2O + (2E)-Octenoyl-[acp] | cytosol | 2.3.1.85, 2.3.1.86, 4.2.1.58 | HGDLEC_01980 | -
Octanoyl-[acyl-carrier protein]:malonyl-CoA C-acyltransferase(decarboxylating, oxoacyl- and enoyl-reducing) | NADH + H+ + (2E)-Octenoyl-[acp] => NAD + Octanoyl-ACP | cytosol | 1.3.1.9, 2.3.1.86 | HGDLEC_07755 | -
fatty-acyl-ACP hydrolase | H2O + Octanoyl-ACP => H+ + octanoate + ACP | cytosol | 3.1.2.-, 3.1.2.14 | HGDLEC_03425 | -
Malonyl-CoA:[acyl-carrier-protein] S-malonyltransferase | H+ + Malonyl-CoA + ACP <=> CoA + Malonyl-acyl-carrierprotein- | cytosol | 2.3.1.39, 2.3.1.85, 2.3.1.86 | HGDLEC_03580 or HGDLEC_03610 or HGDLEC_04855 or HGDLEC_07780 | -
butyryl-[acyl-carrier protein]:malonyl-[acyl-carrier-protein] C-acyltransferase (decarboxylating) | Butyryl-ACP + Malonyl-acyl-carrierprotein- => CO2 + 3-Oxohexanoyl-[acp] + ACP | cytosol | 2.3.1.179, 2.3.1.180, 2.3.1.41 | HGDLEC_05420 or HGDLEC_03625 or HGDLEC_03575 or HGDLEC_03590 or HGDLEC_07775 | -
(3R)-3-Hydroxyhexanoyl-[acyl-carrier-protein]:NADP+ oxidoreductase | NADP + D-3-Hydroxyhexanoyl-[acp] <=> NADPH + 3-Oxohexanoyl-[acp] | cytosol | 1.1.1.100, 2.3.1.85, 2.3.1.86 | HGDLEC_03570 or HGDLEC_04160 or HGDLEC_04160 | -
acetyl-CoA:[acyl-carrier-protein] S-acetyltransferase | Acetyl-CoA + ACP <=> CoA + Acetyl-ACP | cytosol | 2.3.1.179, 2.3.1.180, 2.3.1.38 | HGDLEC_03580 or HGDLEC_03610 or HGDLEC_04855 or HGDLEC_07780 | -
Acyl-[acyl-carrier-protein]:malonyl-[acyl-carrier-protein] C-acyltransferase (decarboxylating) | Malonyl-acyl-carrierprotein- + Acetyl-ACP => CO2 + Acetoacetyl-ACP + ACP | cytosol | 2.3.1.179, 2.3.1.180, 2.3.1.41 | HGDLEC_05420 or HGDLEC_03625 or HGDLEC_03575 or HGDLEC_03590 or HGDLEC_07775 | -
(3R)-3-Hydroxybutanoyl-[acyl-carrier protein]:NADP+ oxidoreductase | NADP + (R)-3-Hydroxybutanoyl-[acyl-carrier protein] <=> NADPH + Acetoacetyl-ACP | cytosol | 1.1.1.100, 2.3.1.85, 2.3.1.86 | HGDLEC_03570 or HGDLEC_04160 or HGDLEC_04160 | -
hexanoyl-[acyl-carrier protein]:malonyl-[acyl-carrier-protein] C-acyltransferase (decarboxylating) | H+ + Hexanoyl-ACP + Malonyl-acyl-carrierprotein- => CO2 + 3-oxooctanoyl-acp + ACP | cytosol | 2.3.1.179, 2.3.1.180, 2.3.1.41 | HGDLEC_05420 or HGDLEC_03625 or HGDLEC_03575 or HGDLEC_03590 or HGDLEC_07775 | -
(3R)-3-Hydroxyoctanoyl-[acyl-carrier-protein]:NADP+ oxidoreductase | NADP + (R)-3-Hydroxyoctanoyl-[acyl-carrier protein] <=> NADPH + H+ + 3-oxooctanoyl-acp | cytosol | 1.1.1.100, 2.3.1.85, 2.3.1.86 | HGDLEC_03570 or HGDLEC_04160 or HGDLEC_04160 | -
FabH | Acetyl-CoA + Malonyl-acyl-carrierprotein- => CoA + CO2 + Acetoacetyl-ACP | cytosol | 2.3.1.180 | HGDLEC_05420 | -
Decanoyl-[acyl-carrier protein]:malonyl-[acyl-carrier-protein] C-acyltransferase (decarboxylating) | Decanoyl-ACP + Malonyl-acyl-carrierprotein- => CO2 + 3-oxododecanoyl-acp + ACP | cytosol | 2.3.1.179, 2.3.1.180, 2.3.1.41 | HGDLEC_05420 or HGDLEC_03625 or HGDLEC_03575 or HGDLEC_03590 or HGDLEC_07775 | -
(3R)-3-Hydroxydodecanoyl-[acyl-carrier-protein]:NADP+ oxidoreductase | NADP + D-3-Hydroxydodecanoyl-[acp] <=> NADPH + 3-oxododecanoyl-acp | cytosol | 1.1.1.100, 2.3.1.85, 2.3.1.86 | HGDLEC_03570 or HGDLEC_04160 or HGDLEC_04160 | -
dodecanoyl-[acyl-carrier-protein]:malonyl-[acyl-carrier-protein] C-acyltransferase (decarboxylating) | Dodecanoyl-ACP + Malonyl-acyl-carrierprotein- => CO2 + 3-oxotetradecanoyl-acp + ACP | cytosol | 2.3.1.179, 2.3.1.180, 2.3.1.41 | HGDLEC_05420 or HGDLEC_03625 or HGDLEC_03575 or HGDLEC_03590 or HGDLEC_07775 | -
(3R)-3-Hydroxytetradecanoyl-[acyl-carrier-protein]:NADP+ oxidoreductase | NADP + HMA <=> NADPH + 3-oxotetradecanoyl-acp | cytosol | 1.1.1.100, 2.3.1.85, 2.3.1.86 | HGDLEC_03570 or HGDLEC_04160 or HGDLEC_04160 | -
Tetradecanoyl-[acyl-carrier protein]:malonyl-[acyl-carrier-protein] C-acyltransferase (decarboxylating) | Myristoyl-ACP + Malonyl-acyl-carrierprotein- => CO2 + 3-oxohexadecanoyl-acp + ACP | cytosol | 2.3.1.179, 2.3.1.180, 2.3.1.41 | HGDLEC_05420 or HGDLEC_03625 or HGDLEC_03575 or HGDLEC_03590 or HGDLEC_07775 | -
(3R)-3-Hydroxypalmitoyl-[acyl-carrier-protein]:NADP+ oxidoreductase | NADP + R-3-hydroxypalmitoyl-acyl-carrierprotein- <=> NADPH + 3-oxohexadecanoyl-acp | cytosol | 1.1.1.100, 2.3.1.85, 2.3.1.86 | HGDLEC_03570 or HGDLEC_04160 or HGDLEC_04160 | -
Octanoyl-[acyl-carrier protein]:malonyl-[acyl-carrier-protein] C-acyltransferase (decarboxylating) | Octanoyl-ACP + Malonyl-acyl-carrierprotein- => CO2 + 3-oxodecanoyl-acp + ACP | cytosol | 2.3.1.179, 2.3.1.180, 2.3.1.41 | HGDLEC_05420 or HGDLEC_03625 or HGDLEC_03575 or HGDLEC_03590 or HGDLEC_07775 | -
(3R)-3-Hydroxydecanoyl-[acyl-carrier-protein]:NADP+ oxidoreductase | NADP + (R)-3-Hydroxydecanoyl-[acyl-carrier protein] <=> NADPH + H+ + 3-oxodecanoyl-acp | cytosol | 1.1.1.100, 2.3.1.85, 2.3.1.86 | HGDLEC_03570 or HGDLEC_04160 or HGDLEC_04160 | -
(3R)-3-Hydroxybutanoyl-[acyl-carrier-protein] hydro-lyase | (R)-3-Hydroxybutanoyl-[acyl-carrier protein] <=> H2O + But-2-enoyl-[acyl-carrier protein] | cytosol | 4.2.1.58 | HGDLEC_01980 | -
Butyryl-[acyl-carrier protein]:malonyl-CoA C-acyltransferase(decarboxylating, oxoacyl- and enoyl-reducing) | NADH + 2 H+ + But-2-enoyl-[acyl-carrier protein] => NAD + Butyryl-ACP | cytosol | 1.3.1.9, 2.3.1.86 | HGDLEC_07755 | -
(3R)-3-Hydroxypalmitoyl-[acyl-carrier-protein] hydro-lyase | HMA <=> H2O + (2E)-Tetradecenoyl-[acp] | cytosol | 2.3.1.85, 2.3.1.86, 4.2.1.59 | HGDLEC_01980 | -
Tetradecanoyl-[acyl-carrier protein]:malonyl-CoA C-acyltransferase(decarboxylating, oxoacyl- and enoyl-reducing) | NADH + 2 H+ + (2E)-Tetradecenoyl-[acp] => NAD + Myristoyl-ACP | cytosol | 1.3.1.9, 2.3.1.86 | HGDLEC_07755 | -
(3R)-3-Hydroxybutanoyl-[acyl-carrier-protein] hydro-lyase | D-3-Hydroxyhexanoyl-[acp] <=> H2O + (2E)-Hexenoyl-[acp] | cytosol | 2.3.1.85, 2.3.1.86, 4.2.1.58 | HGDLEC_01980 | -
Hexanoyl-[acyl-carrier protein]:malonyl-CoA C-acyltransferase(decarboxylating, oxoacyl- and enoyl-reducing) | NADH + H+ + (2E)-Hexenoyl-[acp] => NAD + Hexanoyl-ACP | cytosol | 1.3.1.9, 2.3.1.86 | HGDLEC_07755 | -
(3R)-3-Hydroxybutanoyl-[acyl-carrier-protein] hydro-lyase | D-3-Hydroxydodecanoyl-[acp] <=> H2O + (2E)-Dodecenoyl-[acp] | cytosol | 2.3.1.85, 2.3.1.86, 4.2.1.58 | HGDLEC_01980 | -
Dodecanoyl-[acyl-carrier protein]:malonyl-CoA C-acyltransferase(decarboxylating, oxoacyl- and enoyl-reducing) | NADH + 2 H+ + (2E)-Dodecenoyl-[acp] => NAD + Dodecanoyl-ACP | cytosol | 1.3.1.9, 2.3.1.86 | HGDLEC_07755 | -
Dodecanoyl-[acyl-carrier-protein] hydrolase | H2O + Dodecanoyl-ACP => H+ + ddca + ACP | cytosol | 3.1.2.14, 3.1.2.21 | HGDLEC_03425 | -
Acetyl-CoA:carbon-dioxide ligase (ADP-forming) | ATP + Acetyl-CoA + H2CO3 => ADP + Phosphate + H+ + Malonyl-CoA | cytosol | 6.4.1.2 | HGDLEC_01150 | -
(3R)-3-Hydroxypalmitoyl-[acyl-carrier-protein] hydro-lyase | R-3-hydroxypalmitoyl-acyl-carrierprotein- <=> H2O + (2E)-Hexadecenoyl-[acp] | cytosol | 2.3.1.85, 2.3.1.86, 4.2.1.61 | HGDLEC_01980 | -
Hexadecanoyl-[acyl-carrier protein]:malonyl-CoA C-acyltransferase(decarboxylating, oxoacyl- and enoyl-reducing) | NADH + H+ + (2E)-Hexadecenoyl-[acp] => NAD + hexadecanoyl-acp | cytosol | 1.3.1.9, 2.3.1.86 | HGDLEC_07755 | -
Oleoyl-[acyl-carrier-protein] hydrolase | H2O + hexadecanoyl-acp => Palmitate + ACP | cytosol | 2.3.1.85, 3.1.2.14 | HGDLEC_03425 | -
Palmitate:CoA ligase (AMP-forming) | ATP + CoA + Palmitate => PPi + AMP + H+ + Palmitoyl-CoA | cytosol | 6.2.1.3 | HGDLEC_06325 | -
(3R)-3-Hydroxybutanoyl-[acyl-carrier-protein] hydro-lyase | (R)-3-Hydroxydecanoyl-[acyl-carrier protein] <=> H2O + H+ + (2E)-Decenoyl-[acp] | cytosol | 2.3.1.85, 2.3.1.86, 4.2.1.58 | HGDLEC_01980 | -
Decanoyl-[acyl-carrier protein]:malonyl-CoA C-acyltransferase(decarboxylating, oxoacyl- and enoyl-reducing) | NADH + 2 H+ + (2E)-Decenoyl-[acp] => NAD + Decanoyl-ACP | cytosol | 1.3.1.9, 2.3.1.86 | HGDLEC_07755 | -
fatty-acyl-ACP hydrolase | H2O + Decanoyl-ACP => H+ + Decanoate + ACP | cytosol | 3.1.2.-, 3.1.2.14 | HGDLEC_03425 | -